Biosynthesis of ansamycins in Edwardsiella tarda (strain FL6-60)
Subsystem of Path2Models BMID000000142053, a genome-scale metabolic model of Edwardsiella tarda (strain FL6-60). It holds 1 reaction and 3 genes.
The model assigns no subsystems; reactions are grouped by the KEGG pathway of their KEGG reaction, so a group may be only a fragment of its pathway. Arrows are two-way because the pipeline did not curate directions.

1. sedoheptulose-7-phosphate:D-glyceraldehyde-3-phosphate glycolaldehydetransferase, EC 2.2.1.-, 2.2.1.1
   sedoheptulose 7-phosphate(2-) + 1-deoxy-1-imino-D-erythrose 4-phosphate <=> 3-amino-3-deoxy-D-fructose 6-phosphate + D-ribose 5-phosphate  (intracellular)
   Genes: ETAF_1157 or ETAF_1158 or ETAF_2688
   KEGG R06590